One subsystem of iECP_1309 (pascalaldo/bigg_models_data), a genome-scale metabolic model of an organism or community that the file does not name: 23 reactions and 24 genes.
The model file names no subsystems; reactions are grouped by the subsystem or pathway that their identifiers have in BiGG, VMH, KEGG or MetaCyc, so a group may be only a fragment of its pathway.

reaction | equation | compartment | EC | gene rule | PMID
3-deoxy-D-arabino-heptulosonate 7-phosphate synthetase | D-Erythrose 4-phosphate + H2O + Phosphoenolpyruvate -> 2-Dehydro-3-deoxy-D-arabino-heptonate 7-phosphate + Phosphate | cytosol | 2.5.1.54 | ECP_2602 or ECP_0765 or ECP_1652 | -
3-dehydroquinate synthase | 2-Dehydro-3-deoxy-D-arabino-heptonate 7-phosphate -> 3-Dehydroquinate + Phosphate | cytosol | 4.2.3.4 | ECP_3475 | -
3-dehydroquinate dehydratase, irreversible | 3-Dehydroquinate -> 3-Dehydroshikimate + H2O | cytosol | 4.2.1.10 | ECP_1640 | -
shikimate dehydrogenase | 3-Dehydroshikimate + H+ + Nicotinamide adenine dinucleotide phosphate - reduced <-> Nicotinamide adenine dinucleotide phosphate + Shikimate | cytosol | 1.1.1.25, 1.1.1.282 | ECP_1639 or ECP_3369 | -
shikimate kinase | ATP + Shikimate -> ADP + H+ + Shikimate 5-phosphate | cytosol | 2.7.1.71 | ECP_3476 or ECP_0447 | -
3-phosphoshikimate 1-carboxyvinyltransferase | Phosphoenolpyruvate + Shikimate 5-phosphate <-> 5-O-(1-Carboxyvinyl)-3-phosphoshikimate + Phosphate | cytosol | 2.5.1.19 | ECP_0919 | -
chorismate synthase | 5-O-(1-Carboxyvinyl)-3-phosphoshikimate -> chorismate + Phosphate | cytosol | 4.2.3.5 | ECP_2368 | -
anthranilate synthase | chorismate + L-Glutamine -> Anthranilate + L-Glutamate + H+ + Pyruvate | cytosol | 4.1.3.27 | ECP_1311 and ECP_1312 | -
acetyl-CoA:anthranilate acetyltransferase | Acetyl-CoA + Anthranilate -> N-Acetylanthranilate + Coenzyme A | cytosol | - | ECP_1465 | -
anthranilate phosphoribosyltransferase | Anthranilate + 5-Phospho-alpha-D-ribose 1-diphosphate -> Diphosphate + N-(5-Phospho-D-ribosyl)anthranilate | cytosol | 2.4.2.18 | ECP_1311 | -
phosphoribosylanthranilate isomerase (irreversible) | N-(5-Phospho-D-ribosyl)anthranilate -> 1-(2-Carboxyphenylamino)-1-deoxy-D-ribulose 5-phosphate | cytosol | 5.3.1.24 | ECP_1310 | -
indole-3-glycerol-phosphate synthase | 1-(2-Carboxyphenylamino)-1-deoxy-D-ribulose 5-phosphate + H+ -> C'-(3-Indolyl)-glycerol 3-phosphate + CO2 + H2O | cytosol | 4.1.1.48 | ECP_1310 | -
tryptophan synthase (indoleglycerol phosphate) | C'-(3-Indolyl)-glycerol 3-phosphate + L-Serine -> Glyceraldehyde 3-phosphate + H2O + L-Tryptophan | cytosol | 4.2.1.20 | ECP_1308 and ECP_1309 | -
Tryptophanase (L-tryptophan) | H2O + L-Tryptophan <-> Indole + Ammonium + Pyruvate | cytosol | 4.1.99.1 | ECP_3908 | -
tryptophan synthase (indole) | Indole + L-Serine -> H2O + L-Tryptophan | cytosol | 4.2.1.122, 4.2.1.20 | ECP_1308 and ECP_1309 | -
tryptophan synthase (indoleglycerol phosphate) | C'-(3-Indolyl)-glycerol 3-phosphate -> Glyceraldehyde 3-phosphate + Indole | cytosol | 4.1.2.8, 4.2.1.20 | ECP_1308 and ECP_1309 | -
phenylalanine transaminase | 2-Oxoglutarate + L-Phenylalanine <-> L-Glutamate + Phenylpyruvate | cytosol | 2.6.1.1, 2.6.1.5, 2.6.1.57 | ECP_4273 or ECP_0939 or ECP_3963 | -
tyrosine transaminase | 2-Oxoglutarate + L-Tyrosine <-> 3-(4-Hydroxyphenyl)pyruvate + L-Glutamate | cytosol | 2.6.1.1, 2.6.1.5, 2.6.1.57 | ECP_4273 or ECP_0939 | -
chorismate mutase | chorismate -> Prephenate | cytosol | 5.4.99.5 | ECP_2600 or ECP_2601 | -
prephenate dehydrogenase | Nicotinamide adenine dinucleotide + Prephenate -> 3-(4-Hydroxyphenyl)pyruvate + CO2 + Nicotinamide adenine dinucleotide - reduced | cytosol | 1.3.1.12 | ECP_2601 | -
prephenate dehydratase | H+ + Prephenate -> CO2 + H2O + Phenylpyruvate | cytosol | 4.2.1.51, 4.2.1.91 | ECP_2600 | -
Quinate dehydrogenase | Nicotinamide adenine dinucleotide + Quinate <-> 3-Dehydroquinate + 2 H+ + Nicotinamide adenine dinucleotide - reduced | cytosol | 1.1.1.24, 1.1.1.282 | ECP_1639 | -
phospho-L-tyrosine phosphatase (periplasmic) | H2O + Phosphotyrosine -> Phosphate + L-Tyrosine | periplasm | - | ECP_4283 | -

Genes: ECP_1465, ECP_1311, ECP_1312, ECP_2600, ECP_2601, ECP_2368, ECP_2602, ECP_0765, ECP_1652, ECP_3475, ECP_1640, ECP_1310, ECP_4273, ECP_0939, ECP_3963, ECP_0919, ECP_1639, ECP_3369, ECP_3476, ECP_0447, ECP_3908, ECP_1308, ECP_1309, ECP_4283

Subsystem: Tyrosine, Tryptophan, and Phenylalanine Metabolism